One subsystem of Model Exported from COBRA Toolbox (emilpaulitz/PCM), a genome-scale metabolic model of an organism or community that the file does not name: 3 reactions and 3 genes.

1. L-arginine carboxy-lyase (agmatine-forming), EC 4.1.1.19
   L-Arginine + 1.92361 prot_Q9SI64 => Agmatine + CO2, carbon dioxide  (chloroplast)
   Genes: At2g16500
   Rhea 17641, 17642; KEGG R00566; MetaNetX MNXR95940
   Note: Imported from aragem model, gpr from Uniprot

2. agmatine amidinohydrolase, EC 3.5.3.11
   H2O, water + Agmatine + 3.51667 prot_Q9ZPF5 => Urea + Putrescine  (chloroplast)
   Genes: At4g08870
   Rhea 13929, 13930; KEGG R01157; MetaNetX MNXR95554
   Note: Imported from aragem model, gpr from Uniprot

3. L-arginine carboxy-lyase (agmatine-forming), EC 4.1.1.19
   L-Arginine + 1.94997 prot_O23141 => Agmatine + CO2, carbon dioxide  (chloroplast)
   Genes: At4g34710
   Rhea 17641, 17642; KEGG R00566; MetaNetX MNXR95940
   Note: Imported from aragem model, gpr from Uniprot

Genes: At2g16500, At4g34710, At4g08870

Subsystem: MetaCyc:putrescine biosynthesis I